A KEGG organism pathway
Organism: Hydrogenophaga sp. PAMC20947 (Prokaryotes > Bacteria > Betaproteobacteria > Hydrogenophaga)
Genes are placed on KEGG's reference pathway by orthology. The organism may not use every step.

Genes:
  E5678_15365: amino acid racemase [K01779; EC 5.1.1.13]

Name of this pathway: Nonribosomal peptide structures - Hydrogenophaga sp. PAMC20947
KEGG pathway hyc01054
Class: Metabolism > Metabolism of terpenoids and polyketides
